Nitrogen metabolism in an organism or community that the file does not name
Subsystem of SRR9205593.asm1 (Gibbons-Lab/2021_microbiome_course_data), a genome-scale metabolic model of an organism or community that the file does not name. It holds 14 reactions and 11 genes.
The model file names no subsystems; reactions are grouped by the subsystem or pathway that their identifiers have in BiGG, VMH, KEGG or MetaCyc, so a group may be only a fragment of its pathway.

reaction | equation | compartment | EC | gene rule | PMID
Agmatine deaminase | Agmatine + H2O → N-Carbamoylputrescine + Ammonium | cytosol | 3.5.3.12 | k141_45_102 | -
N-carbamoylputrescine amidohydrolase | N-Carbamoylputrescine + 2 H2O + H+ → Bicarbonate + Ammonium + Putrescine | cytosol | - | k141_45_103 | -
Allantoinase | Allantoin + H2O → Allantoate + H+ | cytosol | 3.5.2.5 | k141_104_62 or k141_90_88 | -
Glycine cleavage system, cytosol | CO2 + 5,10-Methylenetetrahydrofolate + Nicotinamide adenine dinucleotide - reduced + Ammonium → Glycine + Nicotinamide adenine dinucleotide + 5,6,7,8-Tetrahydrofolate | cytosol | 1.4.4.2, 1.8.1.4, 2.1.2.10 | k141_85_184 | -
NADH:flavorubredoxin oxidoreductase | H+ + Nicotinamide adenine dinucleotide - reduced + 2 Nitric oxide → H2O + Nitrous oxide + Nicotinamide adenine dinucleotide | cytosol | 1.7.1.14 | k141_59_66 | -
Nitrous oxide reductase (nadh) | H+ + Nitrous oxide + Nicotinamide adenine dinucleotide - reduced → H2O + Nitrogen + Nicotinamide adenine dinucleotide | cytosol | 1.7.99.6 | k141_97_21 | -
Nitrite Reductase (NADPH) | 5 H+ + 3 Nicotinamide adenine dinucleotide phosphate - reduced + Nitrite → 2 H2O + 3 Nicotinamide adenine dinucleotide phosphate + Ammonium | cytosol | 1.7.1.4 | k141_87_31 | -
Nitrite Reductase (Ubiquinole-8, periplasm) | 2 H+ [periplasm] + Nitrite [periplasm] + 3 Ubiquinol-8 [cytosol] → 2 H2O [periplasm] + Ammonium [periplasm] + 3 Ubiquinone-8 [cytosol] | several | - | k141_72_50 | -
Nitrite Reductase (Menaquinole-8, periplasm) | 2 H+ [periplasm] + 3 Menaquinol 8 [cytosol] + Nitrite [periplasm] → 2 H2O [periplasm] + 3 Menaquinone 8 [cytosol] + Ammonium [periplasm] | several | - | k141_72_50 | -
Nitrite reductase (NADH) | 4 H+ + 3 Nicotinamide adenine dinucleotide - reduced + Nitrite → H2O + 3 Nicotinamide adenine dinucleotide + Ammonium hydroxide | cytosol | - | k141_87_31 | -
Nitrite reductase (NADPH) | 4 H+ + 3 Nicotinamide adenine dinucleotide phosphate - reduced + Nitrite → H2O + 3 Nicotinamide adenine dinucleotide phosphate + Ammonium hydroxide | cytosol | 1.7.1.4 | k141_87_31 | -
Ureidoglycolate hydrolase | H2O + 2 H+ + (-)-Ureidoglycolate → CO2 + Glyoxylate + 2 Ammonium | cytosol | 3.5.1.116, 3.5.3.19 | - | -
Glutamate dehydrogenase (NAD) | L-Glutamate + H2O + Nicotinamide adenine dinucleotide ⇌ 2-Oxoglutarate + 2 H+ + Nicotinamide adenine dinucleotide - reduced + Ammonia | cytosol | 1.4.1.2, 1.4.1.3, 1.4.1.4 | k141_68_4 | -
L-glutamate ferredoxin oxidoreductase | 2-Oxoglutarate + 2 Reduced ferredoxin + L-Glutamine + 2 H+ → 2 Oxidized ferredoxin + 2 L-Glutamate | cytosol | 1.4.7.1 | k141_32_11 | -

Genes: k141_45_102, k141_104_62, k141_90_88, k141_45_103, k141_68_4, k141_32_11, k141_85_184, k141_97_21, k141_59_66, k141_87_31, k141_72_50